Murein Recycling in Paludibacter jiangxiensis NM7
Subsystem of EMBL GEMs Paludibacter jiangxiensis NM7, a genome-scale metabolic model of Paludibacter jiangxiensis NM7. It holds 29 reactions and 15 genes.
The model file names no subsystems; reactions are grouped by the subsystem or pathway that their identifiers have in BiGG, VMH, KEGG or MetaCyc, so a group may be only a fragment of its pathway.

- L-alanine-D-glutamate <-> L-alanine-L-glutamate in the cytosol. L-alanyl-gamma-glutamate epimerase (EC 5.1.1.20), encoded by WP_068701487.1.
- L-alanine-L-glutamate + H2O -> L-Alanine + L-Glutamate in the cytosol. L-alanyl-gamma-L-glutamate peptidase (EC 3.4.13.18), encoded by WP_068701916.1.
- H2O + Two disacharide linked murein units, pentapeptide crosslinked tetrapeptide (A2pm->D-ala) (middle of chain) -> Two linked disacharide pentapeptide and tetrapeptide murein units (uncrosslinked, middle of chain) in the periplasm. Murein D,D-endopeptidase (murein5px4p) (periplasm), encoded by WP_068706056.1.
- H2O + Three disacharide linked murein units (tetrapeptide crosslinked tetrapeptide (A2pm->D-ala) & tetrapeptide corsslinked tetrapeptide (A2pm->D-ala)) (middle of chain) -> Three disacharide linked murein units (tetrapeptide crosslinked tetrapeptide (A2pm->D-ala), one uncrosslinked tetrapaptide) (middle of chain) in the periplasm. Murein D,D-endopeptidase (murein4px4px4p) (periplasm), encoded by WP_068706056.1.
- Three disacharide linked murein units (tetrapeptide crosslinked tetrapeptide (A2pm->D-ala), one uncrosslinked tetrapaptide) (middle of chain) -> N-Acetyl-D-glucosamine(anhydrous)N-Acetylmuramyl-tetrapeptide + Two disacharide linked murein units, tetrapeptide corsslinked tetrapeptide (A2pm->D-ala) (middle of chain) in the periplasm. Murein lytic transglycosylase (murein4px4p4p) (periplasm), encoded by WP_068705984.1 or WP_084252326.1.
- N-Acetyl-D-glucosamine(anhydrous)N-Acetylmuramyl-tetrapeptide [periplasm] + H+ [periplasm] -> N-Acetyl-D-glucosamine(anhydrous)N-Acetylmuramyl-tetrapeptide [cytosol] + H+ [cytosol]. GlcNAc-anhMurNAc tetrapeptide transport in via proton symport (periplasm), encoded by WP_068701507.1.
- N-Acetyl-D-glucosamine(anhydrous)N-Acetylmuramyl-tetrapeptide + H2O -> L-alanine-D-glutamate-meso-2,6-diaminoheptanedioate-D-alanine + N-Acetyl-D-glucosamine(anhydrous)N-Acetylmuramic acid in the cytosol. N-Acetyl-D-glucosamine(anhydrous)N-Acetylmuramyl-tetrapeptide amidase, encoded by WP_068702065.1 or WP_068702616.1.
- L-alanine-D-glutamate-meso-2,6-diaminoheptanedioate-D-alanine + H2O -> L-alanine-D-glutamate-meso-2,6-diaminoheptanedioate + D-Alanine in the cytosol. Tetrapeptide L,D-carboxypeptidase, encoded by WP_068704107.1.
- L-alanine-D-glutamate-meso-2,6-diaminoheptanedioate + ATP + UDP-N-acetylmuramate -> ADP + H+ + Phosphate + UDP-N-acetylmuramoyl-L-alanyl-D-gamma-glutamyl-meso-2,6-diaminopimelate in the cytosol. UDP-N-acetylmuramate:L-alanyl-gamma-D-glutamyl-meso-diaminopimelate ligase, encoded by WP_068701626.1.
- L-alanine-D-glutamate-meso-2,6-diaminoheptanedioate-D-alanine + ATP + UDP-N-acetylmuramate -> ADP + H+ + Phosphate + UDP-N-acetylmuramoyl-L-alanyl-D-gamma-glutamyl-meso-2,6-diaminopimelate-D-alanine in the cytosol. UDP-N-acetylmuramate:L-alanyl-gamma-D-glutamyl-meso-diaminopimelate-D-alanine ligase, encoded by WP_068701626.1.
- H2O + UDP-N-acetylmuramoyl-L-alanyl-D-gamma-glutamyl-meso-2,6-diaminopimelate-D-alanine -> D-Alanine + UDP-N-acetylmuramoyl-L-alanyl-D-gamma-glutamyl-meso-2,6-diaminopimelate in the cytosol. UDP-N-acetylmuramoyl-L-alanyl-D-gamma-glutamyl-meso-2,6-diaminopimelate-D-alanine L,D-carboxypeptidase, encoded by WP_068704107.1.
- N-Acetyl-D-glucosamine(anhydrous)N-Acetylmuramic acid + H2O -> N-Acetyl-D-glucosamine + 1,6-anhydrous-N-Acetylmuramate in the cytosol. N-Acetyl-D-glucosamine(anhydrous)N-Acetylmuramyl beta -1,4-N-acetylglucosaminidase, no gene assigned.
- N-Acetyl-D-glucosamine + ATP -> N-Acetyl-D-glucosamine 6-phosphate + ADP + H+ in the cytosol. N-acetylglucosamine kinase (EC 2.7.1.59), no gene assigned.
- 1,6-anhydrous-N-Acetylmuramate + ATP + H2O -> N-acetylmuramate 6-phosphate + ADP + H+ in the cytosol. 1,6-anhydrous-N-Acetylmuramate kinase, encoded by WP_068701766.1.
- N-Acetyl-D-glucosamine(anhydrous)N-Acetylmuramyl-tetrapeptide + H2O -> D-Alanine + N-Acetyl-D-glucosamine(anhydrous)N-Acetylmuramyl-tripeptide in the cytosol. N-Acetyl-D-glucosamine(anhydrous)N-Acetylmuramyl-tetrapeptide L,D-carboxypeptidase, encoded by WP_068704107.1.
- N-Acetyl-D-glucosamine(anhydrous)N-Acetylmuramyl-tripeptide + H2O -> L-alanine-D-glutamate-meso-2,6-diaminoheptanedioate + N-Acetyl-D-glucosamine(anhydrous)N-Acetylmuramic acid in the cytosol. N-Acetyl-D-glucosamine(anhydrous)N-Acetylmuramyl-tripeptide amidase, encoded by WP_068702065.1 or WP_068702616.1.
- N-Acetyl-D-glucosamine(anhydrous)N-Acetylmuramyl-tetrapeptide + H2O -> N-Acetyl-D-glucosamine + 1,6-anhydrous-N-Acetylmuramyl-tetrapeptide in the cytosol. N-Acetyl-D-glucosamine(anhydrous)N-Acetylmuramyl-tetrapeptide beta -1,4-N-acetylglucosaminidase, no gene assigned.
- 1,6-anhydrous-N-Acetylmuramyl-tetrapeptide + H2O -> L-alanine-D-glutamate-meso-2,6-diaminoheptanedioate-D-alanine + 1,6-anhydrous-N-Acetylmuramate in the cytosol. Anhydrous-N-Acetylmuramyl-tetrapeptide amidase, encoded by WP_068702065.1 or WP_068702616.1.
- 1,6-anhydrous-N-Acetylmuramyl-tetrapeptide + H2O -> D-Alanine + 1,6-anhydrous-N-Acetylmuramyl-tripeptide in the cytosol. Anhydrous-N-Acetylmuramyl-tetrapeptide L,D-carboxypeptidase, encoded by WP_068704107.1.
- 1,6-anhydrous-N-Acetylmuramyl-tripeptide + H2O -> L-alanine-D-glutamate-meso-2,6-diaminoheptanedioate + 1,6-anhydrous-N-Acetylmuramate in the cytosol. Anhydrous-N-Acetylmuramyl-tripeptide amidase, encoded by WP_068702065.1 or WP_068702616.1.
- H2O + Two disacharide linked murein units, tetrapeptide corsslinked tetrapeptide (A2pm->D-ala) (middle of chain) -> Two linked disacharide tetrapeptide murein units (uncrosslinked, middle of chain) in the periplasm. Murein D,D-endopeptidase (murein4px4p) (periplasm), encoded by WP_068706056.1.
- Two linked disacharide tetrapeptide murein units (uncrosslinked, middle of chain) -> 2 N-Acetyl-D-glucosamine(anhydrous)N-Acetylmuramyl-tetrapeptide in the periplasm. Murein lytic transglycosylase (murein4p4p) (periplasm), encoded by WP_068705984.1 or WP_084252326.1.
- H2O + Two disacharide linked murein units, pentapeptide corsslinked tripeptide (A2pm->A2pm) (middle of chain) -> Two linked disacharide pentapeptide and tripeptide murein units (uncrosslinked, middle of chain) in the periplasm. Murein L,D-endopeptidase (murein5px3p) (periplasm), encoded by WP_068701076.1 or WP_068702672.1 or WP_068705480.1 or WP_084252263.1.
- Two linked disacharide tetrapeptide and tripeptide murein units (uncrosslinked, middle of chain) -> N-Acetyl-D-glucosamine(anhydrous)N-Acetylmuramyl-tripeptide + N-Acetyl-D-glucosamine(anhydrous)N-Acetylmuramyl-tetrapeptide in the periplasm. Murein lytic transglycosylase (murein4p3p) (periplasm), encoded by WP_068705984.1 or WP_084252326.1.
- N-Acetyl-D-glucosamine(anhydrous)N-Acetylmuramyl-tripeptide + H2O -> L-alanine-D-glutamate-meso-2,6-diaminoheptanedioate + N-Acetyl-D-glucosamine(anhydrous)N-Acetylmuramic acid in the periplasm. N-Acetyl-D-glucosamine(anhydrous)N-Acetylmuramyl-tripeptide amidase (periplasm), encoded by WP_068702616.1.
- ATP [cytosol] + H2O [cytosol] + L-alanine-D-glutamate-meso-2,6-diaminoheptanedioate [periplasm] -> L-alanine-D-glutamate-meso-2,6-diaminoheptanedioate [cytosol] + ADP [cytosol] + H+ [cytosol] + Phosphate [cytosol]. Tripeptide (LalaDgluMdap) transport via ABC system (periplasm), no gene assigned.
- N-Acetyl-D-glucosamine(anhydrous)N-Acetylmuramic acid [periplasm] + H+ [periplasm] -> N-Acetyl-D-glucosamine(anhydrous)N-Acetylmuramic acid [cytosol] + H+ [cytosol]. GlcNAc-anhMurNAc transport in via proton symport (periplasm), encoded by WP_068701507.1.
- N-Acetyl-D-glucosamine(anhydrous)N-Acetylmuramyl-tripeptide [periplasm] + H+ [periplasm] -> N-Acetyl-D-glucosamine(anhydrous)N-Acetylmuramyl-tripeptide [cytosol] + H+ [cytosol]. GlcNAc-anhMurNAc tripeptide transport in via proton symport (periplasm), encoded by WP_068701507.1.
- Two linked disacharide tripeptide murein units (uncrosslinked, middle of chain) -> 2 N-Acetyl-D-glucosamine(anhydrous)N-Acetylmuramyl-tripeptide in the periplasm. Murein lytic transglycosylase (murein3p3p) (periplasm), encoded by WP_068705984.1 or WP_084252326.1.